# Metabolic pathways - Marivirga tractuosa (part 5 of 7)
KEGG pathway mtt01100
Organism: Marivirga tractuosa (Prokaryotes > Bacteria > Bacteroidota > Marivirga)
Projected from a reference pathway through KEGG orthologs, so not all of it need apply to this organism.

Further reactions:
- 5-Oxopentanoate <=> Glutarate. 5-Oxopentanoate + NAD+ + H2O <=> Glutarate + NADH + H+ (R02401, EC 1.2.1.20). Catalysed by succinate-semialdehyde dehydrogenase / glutarate-semialdehyde dehydrogenase: Ftrac_0609.
- (S)-2-Hydroxyglutarate <=> 2-Oxoglutarate. (S)-2-Hydroxyglutarate + Quinone <=> 2-Oxoglutarate + Hydroquinone (R12217, EC 1.1.5.13). Catalysed by (S)-2-hydroxyglutarate dehydrogenase: Ftrac_0319.
- Glutaryl-CoA <=> Crotonoyl-CoA. Glutaryl-CoA + Electron-transferring flavoprotein <=> Crotonoyl-CoA + Reduced electron-transferring flavoprotein + CO2 (R02488, EC 1.3.8.6). Catalysed by glutaryl-CoA dehydrogenase: Ftrac_1182.
- L-2-Aminoadipate 6-semialdehyde <=> L-2-Aminoadipate (R13037). Catalysed by L-aminoadipate-semialdehyde dehydrogenase: Ftrac_2443.
- alpha-D-Glucose 6-phosphate <=> beta-D-Glucose 6-phosphate (R02739, EC 5.3.1.9). Catalysed by glucose-6-phosphate isomerase: Ftrac_1078; glucose/mannose-6-phosphate isomerase: Ftrac_0794.
- Uridine <=> alpha-D-Ribose 1-phosphate. Uridine + Orthophosphate <=> Uracil + alpha-D-Ribose 1-phosphate (R01876, EC 2.4.2.3). Catalysed by uridine phosphorylase: Ftrac_3591.
- 4-Amino-5-hydroxymethyl-2-methylpyrimidine diphosphate + 2-(2-Carboxy-4-methylthiazol-5-yl)ethyl phosphate <=> Thiamin monophosphate. 4-Amino-5-hydroxymethyl-2-methylpyrimidine diphosphate + 2-(2-Carboxy-4-methylthiazol-5-yl)ethyl phosphate <=> Thiamin monophosphate + Diphosphate + CO2 (R10712, EC 2.5.1.3). Catalysed by thiamine-phosphate pyrophosphorylase: Ftrac_2330.
- Thiamin monophosphate <=> Thiamin diphosphate. ATP + Thiamin monophosphate <=> ADP + Thiamin diphosphate (R00617, EC 2.7.4.16). Catalysed by thiamine-monophosphate kinase: Ftrac_1576.
- 2-Methoxy-6-all-trans-polyprenyl-1,4-benzoquinol <=> 5-Methoxy-2-methyl-3-(all-trans-polyprenyl)benzene-1,4-diol. S-Adenosyl-L-methionine + 2-Methoxy-6-all-trans-polyprenyl-1,4-benzoquinol <=> S-Adenosyl-L-homocysteine + 5-Methoxy-2-methyl-3-(all-trans-polyprenyl)benzene-1,4-diol (R09737, EC 2.1.1.201). Catalysed by demethylmenaquinone methyltransferase / 2-methoxy-6-polyprenyl-1,4-benzoquinol methylase: Ftrac_2976.
- D-Glucuronate <=> L-Gulonate. L-Gulonate + NADP+ <=> D-Glucuronate + NADPH + H+ (R01481, EC 1.1.1.2). Catalysed by alcohol dehydrogenase (NADP+): Ftrac_3685.
- 2,3,4,5-Tetrahydrodipicolinate <=> N-Succinyl-2-L-amino-6-oxoheptanedioate. Succinyl-CoA + 2,3,4,5-Tetrahydrodipicolinate + H2O <=> CoA + N-Succinyl-2-L-amino-6-oxoheptanedioate (R04365, EC 2.3.1.117). Catalysed by 2,3,4,5-tetrahydropyridine-2,6-dicarboxylate N-succinyltransferase: Ftrac_0688.
- Cob(II)yrinate a,c diamide <=> Adenosyl cobyrinate a,c diamide. 2 ATP + 2 Cob(II)yrinate a,c diamide + [Reduced NADPH---hemoprotein reductase] <=> 2 Triphosphate + 2 Adenosyl cobyrinate a,c diamide + [Oxidized NADPH---hemoprotein reductase] (R12184, EC 2.5.1.17). Catalysed by cob(I)alamin adenosyltransferase: Ftrac_0940.
- Phenylacetyl-CoA <=> 2-(1,2-Epoxy-1,2-dihydrophenyl)acetyl-CoA. Phenylacetyl-CoA + Oxygen + NADPH + H+ <=> 2-(1,2-Epoxy-1,2-dihydrophenyl)acetyl-CoA + H2O + NADP+ (R09838, EC 1.14.13.149). Catalysed by ring-1,2-phenylacetyl-CoA epoxidase subunit PaaA: Ftrac_0271; ring-1,2-phenylacetyl-CoA epoxidase subunit PaaC: Ftrac_0268; ring-1,2-phenylacetyl-CoA epoxidase subunit PaaD: Ftrac_0267; ring-1,2-phenylacetyl-CoA epoxidase subunit PaaE: Ftrac_1596.
- 2-(1,2-Epoxy-1,2-dihydrophenyl)acetyl-CoA <=> 2-Oxepin-2(3H)-ylideneacetyl-CoA (R09837, EC 5.3.3.18). Catalysed by 2-(1,2-epoxy-1,2-dihydrophenyl)acetyl-CoA isomerase: Ftrac_3607.
- 3-Oxo-5,6-dehydrosuberyl-CoA <=> 5-Carboxy-2-pentenoyl-CoA. 3-Oxo-5,6-dehydrosuberyl-CoA + CoA <=> 5-Carboxy-2-pentenoyl-CoA + Acetyl-CoA (R09839, EC 2.3.1.223). Catalysed by 2-(1,2-epoxy-1,2-dihydrophenyl)acetyl-CoA isomerase: Ftrac_3607.
- 5-Carboxy-2-pentenoyl-CoA <=> (3S)-3-Hydroxyadipyl-CoA. 5-Carboxy-2-pentenoyl-CoA + H2O <=> (3S)-3-Hydroxyadipyl-CoA (R06942, EC 4.2.1.17). Catalysed by enoyl-CoA hydratase: Ftrac_3721.
- (3S)-3-Hydroxyadipyl-CoA <=> 3-Oxoadipyl-CoA. (3S)-3-Hydroxyadipyl-CoA + NAD+ <=> 3-Oxoadipyl-CoA + NADH + H+ (R06941, EC 1.1.1.157). Catalysed by 3-hydroxybutyryl-CoA dehydrogenase: Ftrac_0559, Ftrac_2235, Ftrac_2391.
- 3-Oxoadipyl-CoA <=> Succinyl-CoA. Succinyl-CoA + Acetyl-CoA <=> CoA + 3-Oxoadipyl-CoA (R00829, EC 2.3.1.16). Catalysed by acetyl-CoA acyltransferase: Ftrac_1684.
- Coproporphyrin III <=> Fe-coproporphyrin III. Fe-coproporphyrin III + 2 H+ <=> Coproporphyrin III + Fe2+ (R11329, EC 4.99.1.9). Catalysed by protoporphyrin/coproporphyrin ferrochelatase: Ftrac_2597.
- Glycine <=> Iminoglycine. Glycine + Oxygen <=> Iminoglycine + Hydrogen peroxide (R07463, EC 1.4.3.19). Catalysed by glycine oxidase: Ftrac_1740.
- (2S,3R)-3-Hydroxybutane-1,2,3-tricarboxylate <=> Succinate. (2S,3R)-3-Hydroxybutane-1,2,3-tricarboxylate <=> Pyruvate + Succinate (R00409, EC 4.1.3.30). Catalysed by isocitrate/methylisocitrate lyase: Ftrac_3651.
- Oxaloacetate <=> L-Aspartate. L-Aspartate + 2-Oxoglutarate <=> Oxaloacetate + L-Glutamate (R00355, EC 2.6.1.1). Catalysed by aspartate aminotransferase: Ftrac_1765.
- Coenzyme M 7-mercaptoheptanoylthreonine-phosphate heterodisulfide <=> Coenzyme B + Coenzyme M. Coenzyme M 7-mercaptoheptanoylthreonine-phosphate heterodisulfide + Dihydromethanophenazine <=> Coenzyme B + Coenzyme M + Methanophenazine (R04540, EC 1.8.98.1). Catalysed by heterodisulfide reductase subunit D: Ftrac_2753.
- (6Z,9Z,12Z,15Z,18Z,21Z)-Tetracosahexaenoyl-CoA => (2E,6Z,9Z,12Z,15Z,18Z,21Z)-Tetracosaheptaenoyl-CoA. (6Z,9Z,12Z,15Z,18Z,21Z)-Tetracosahexaenoyl-CoA + Oxygen <=> (2E,6Z,9Z,12Z,15Z,18Z,21Z)-Tetracosaheptaenoyl-CoA + Hydrogen peroxide (R07934, EC 1.3.3.6). Catalysed by acyl-CoA oxidase: Ftrac_1371.
- (6Z,9Z,12Z,15Z,18Z)-Tetracosapentaenoyl-CoA => (2E,6Z,9Z,12Z,15Z,18Z)-Tetracosahexaenoyl-CoA. (6Z,9Z,12Z,15Z,18Z)-Tetracosapentaenoyl-CoA + Oxygen <=> (2E,6Z,9Z,12Z,15Z,18Z)-Tetracosahexaenoyl-CoA + Hydrogen peroxide (R07950, EC 1.3.3.6). Catalysed by acyl-CoA oxidase: Ftrac_1371.
- Anthraniloyl-CoA <=> 2-Methylquinolin-4-ol. Anthraniloyl-CoA + 2 Malonyl-CoA <=> 2-Methylquinolin-4-ol + 3 CO2 + 3 CoA (R12049, EC 2.3.1.-). Catalysed by acyl carrier protein: Ftrac_1173, Ftrac_1847.
- Indoleglycerol phosphate <=> Indole. Indoleglycerol phosphate <=> Indole + D-Glyceraldehyde 3-phosphate (R02340, EC 4.2.1.20). Catalysed by tryptophan synthase alpha chain: Ftrac_1038; tryptophan synthase beta chain: Ftrac_1039.
- Acetate <=> Acetyl-CoA. ATP + Acetate + CoA <=> AMP + Diphosphate + Acetyl-CoA (R00235, EC 6.2.1.1). Catalysed by acetyl-CoA synthetase: Ftrac_1923.
- L-Gulonate <=> L-Gulono-1,4-lactone. L-Gulono-1,4-lactone + H2O <=> L-Gulonate (R02933, EC 3.1.1.17). Catalysed by gluconolactonase: Ftrac_2514.
- 5,10-Methylenetetrahydrofolate <=> 5-Methyltetrahydrofolate. 5-Methyltetrahydrofolate + NAD+ <=> 5,10-Methylenetetrahydrofolate + NADH + H+ (R07168, EC 1.5.1.54). Catalysed by methylenetetrahydrofolate reductase (NADH): Ftrac_3624.
- 2-Oxo-3-hydroxy-4-phosphobutanoate <=> O-Phospho-4-hydroxy-L-threonine. O-Phospho-4-hydroxy-L-threonine + 2-Oxoglutarate <=> 2-Oxo-3-hydroxy-4-phosphobutanoate + L-Glutamate (R05085, EC 2.6.1.52). Catalysed by phosphoserine aminotransferase: Ftrac_1082, Ftrac_3722.
- 3-Amino-2-oxopropyl phosphate <=> Pyridoxine phosphate. 3-Amino-2-oxopropyl phosphate + 1-Deoxy-D-xylulose 5-phosphate <=> Pyridoxine phosphate + Orthophosphate + 2 H2O (R05838, EC 2.6.99.2). Catalysed by pyridoxine 5-phosphate synthase: Ftrac_1784.
- Pyridoxine phosphate <=> Pyridoxal phosphate. Pyridoxine phosphate + Oxygen <=> Hydrogen peroxide + Pyridoxal phosphate (R00278, EC 1.4.3.5). Catalysed by pyridoxamine 5'-phosphate oxidase: Ftrac_0220, Ftrac_0350.
- IMP <=> Inosine. IMP + H2O <=> Inosine + Orthophosphate (R01126, EC 3.1.3.5). Catalysed by 5'/3'-nucleotidase: Ftrac_0928.
- AMP <=> Adenosine. AMP + H2O <=> Adenosine + Orthophosphate (R00183, EC 3.1.3.5). Catalysed by 5'/3'-nucleotidase: Ftrac_0928.
- Inosine <=> Hypoxanthine. Inosine + Orthophosphate <=> Hypoxanthine + alpha-D-Ribose 1-phosphate (R01863, EC 2.4.2.1). Catalysed by purine-nucleoside phosphorylase: Ftrac_3112.
- Thiamin monophosphate <=> Thiamine. Thiamin monophosphate + H2O <=> Thiamine + Orthophosphate (R02135, EC 3.1.3.100). Catalysed by ribosome biogenesis GTPase / thiamine phosphate phosphatase: Ftrac_3140.
- L-Tryptophan <=> Tryptamine. L-Tryptophan <=> Tryptamine + CO2 (R00685, EC 4.1.1.105, 4.1.1.28). Catalysed by aromatic-L-amino-acid/L-tryptophan decarboxylase: Ftrac_1992.
- 2-trans,6-trans-Farnesal <=> Farnesoic acid. 2-trans,6-trans-Farnesal + NAD+ + H2O <=> Farnesoic acid + NADH + H+ (R08146, EC 1.2.1.3). Catalysed by aldehyde dehydrogenase (NAD+): Ftrac_2230.
- L-Threonine <=> 2-Oxobutanoate. L-Threonine <=> 2-Oxobutanoate + Ammonia (R00996, EC 4.3.1.19). Catalysed by threonine dehydratase: Ftrac_1635, Ftrac_2397.
- L-Cystathionine <=> L-Cysteine. L-Cystathionine + H2O <=> L-Cysteine + Ammonia + 2-Oxobutanoate (R01001, EC 4.4.1.1). Catalysed by cystathionine gamma-lyase: Ftrac_3758.
- 7,8-Dihydroneopterin 3'-triphosphate <=> 6-Pyruvoyltetrahydropterin. 7,8-Dihydroneopterin 3'-triphosphate <=> 6-Pyruvoyltetrahydropterin + Triphosphate (R04286, EC 4.2.3.12). Catalysed by 6-pyruvoyltetrahydropterin/6-carboxytetrahydropterin synthase: Ftrac_0669, Ftrac_2730, Ftrac_3564.
- L-Serine <=> O-Acetyl-L-serine. L-Serine + Acetyl-CoA <=> O-Acetyl-L-serine + CoA (R00586, EC 2.3.1.30). Catalysed by serine O-acetyltransferase: Ftrac_0044.
- L-Tyrosine <=> Tyramine. L-Tyrosine <=> Tyramine + CO2 (R00736, EC 4.1.1.25, 4.1.1.28). Catalysed by aromatic-L-amino-acid/L-tryptophan decarboxylase: Ftrac_1992; tyrosine decarboxylase / aspartate 1-decarboxylase: Ftrac_2647.
- Ammonia <=> L-Glutamine. ATP + L-Glutamate + Ammonia <=> ADP + Orthophosphate + L-Glutamine (R00253, EC 6.3.1.2). Catalysed by glutamine synthetase: Ftrac_0061.
- N-Acetylornithine <=> L-Ornithine. N-Acetylornithine + H2O <=> Acetate + L-Ornithine (R00669, EC 3.5.1.16). Catalysed by acetylornithine deacetylase: Ftrac_1534.
- Propanoyl-CoA <=> Propenoyl-CoA. Propanoyl-CoA + Oxygen <=> Propenoyl-CoA + Hydrogen peroxide (R12356, EC 1.3.3.6). Catalysed by acyl-CoA oxidase: Ftrac_1371.
- L-Serine <=> Pyruvate. L-Serine <=> Pyruvate + Ammonia (R00220, EC 4.3.1.17, 4.3.1.19). Catalysed by L-serine dehydratase: Ftrac_1031, Ftrac_1933; threonine dehydratase: Ftrac_1635, Ftrac_2397.
- 3-Aminopropanal <=> beta-Alanine. 3-Aminopropanal + NAD+ + H2O <=> beta-Alanine + NADH + H+ (R00904, EC 1.2.1.3). Catalysed by aldehyde dehydrogenase (NAD+): Ftrac_2230.
- 8-Amino-7-(carboxyamino)nonanoate <=> Dethiobiotin. 8-Amino-7-(carboxyamino)nonanoate + ATP <=> Dethiobiotin + ADP + Orthophosphate (R12934, EC 6.3.3.3). Catalysed by dethiobiotin synthetase: Ftrac_1013.
- L-Histidine <=> Hercynine. L-Histidine + 3 S-Adenosyl-L-methionine + H+ <=> Hercynine + 3 S-Adenosyl-L-homocysteine (R01169, EC 2.1.1.44). Catalysed by L-histidine Nalpha-methyltransferase: Ftrac_3143.
- Decaprenol phosphate + UDP-N-acetyl-D-glucosamine <=> GlcNAc-pyrophosphoryldecaprenol. UDP-N-acetyl-D-glucosamine + Decaprenol phosphate <=> UMP + GlcNAc-pyrophosphoryldecaprenol (R12075, EC 2.7.8.35). Catalysed by UDP-GlcNAc:undecaprenyl-phosphate/decaprenyl-phosphate GlcNAc-1-phosphate transferase: Ftrac_2655.
- 1D-myo-Inositol 3-phosphate <=> myo-Inositol. 1D-myo-Inositol 3-phosphate + H2O <=> myo-Inositol + Orthophosphate (R01187, EC 3.1.3.25). Catalysed by myo-inositol-1(or 4)-monophosphatase: Ftrac_2001.
- N4-Acetylaminobutanal <=> 4-Acetamidobutanoate. N4-Acetylaminobutanal + NAD+ + H2O <=> 4-Acetamidobutanoate + NADH + H+ (R05050, EC 1.2.1.3). Catalysed by aldehyde dehydrogenase (NAD+): Ftrac_2230.
- 5-Hydroxy-L-tryptophan <=> Serotonin. 5-Hydroxy-L-tryptophan <=> Serotonin + CO2 (R02701, EC 4.1.1.28). Catalysed by aromatic-L-amino-acid/L-tryptophan decarboxylase: Ftrac_1992.
- 3,4-Dihydroxy-L-phenylalanine <=> Dopamine. 3,4-Dihydroxy-L-phenylalanine <=> Dopamine + CO2 (R02080, EC 4.1.1.28). Catalysed by aromatic-L-amino-acid/L-tryptophan decarboxylase: Ftrac_1992.
- (S)-Malate <=> Pyruvate + CO2. (S)-Malate + NADP+ <=> Pyruvate + CO2 + NADPH + H+ (R00216, EC 1.1.1.40). Catalysed by malate dehydrogenase (oxaloacetate-decarboxylating)(NADP+): Ftrac_3335.
- UDP-alpha-D-galactose <=> UDP-glucose. UDP-glucose <=> UDP-alpha-D-galactose (R00291, EC 5.1.3.2). Catalysed by UDP-glucose 4-epimerase: Ftrac_1009, Ftrac_1463, Ftrac_3790.
- sn-Glycerol 3-phosphate <=> 1-Acyl-sn-glycerol 3-phosphate. sn-Glycerol 3-phosphate + Acyl-CoA <=> 1-Acyl-sn-glycerol 3-phosphate + CoA (R00851, EC 2.3.1.15). Catalysed by glycerol-3-phosphate O-acyltransferase: Ftrac_3757.
- 1-Acyl-sn-glycerol 3-phosphate <=> Phosphatidate. Phosphatidate + CoA <=> 1-Acyl-sn-glycerol 3-phosphate + Acyl-CoA (R02241, EC 2.3.1.51). Catalysed by 1-acyl-sn-glycerol-3-phosphate acyltransferase: Ftrac_3224, Ftrac_3467.
- 2,5-Dioxopentanoate <=> 2-Oxoglutarate. 2,5-Dioxopentanoate + NADP+ + H2O <=> 2-Oxoglutarate + NADPH + H+ (R00264, EC 1.2.1.3). Catalysed by aldehyde dehydrogenase (NAD+): Ftrac_2230.
- 4-Amino-5-hydroxymethyl-2-methylpyrimidine diphosphate + 4-Methyl-5-(2-phosphooxyethyl)thiazole <=> Thiamin monophosphate. 4-Amino-5-hydroxymethyl-2-methylpyrimidine diphosphate + 4-Methyl-5-(2-phosphooxyethyl)thiazole <=> Diphosphate + Thiamin monophosphate (R03223, EC 2.5.1.3). Catalysed by thiamine-phosphate pyrophosphorylase: Ftrac_2330.
- Canthaxanthin <=> Phoenicoxanthin. Canthaxanthin + 2 Reduced ferredoxin + H+ + Oxygen <=> Phoenicoxanthin + 2 Oxidized ferredoxin + H2O (R07568, EC 1.14.15.24). Catalysed by beta-carotene 3-hydroxylase: Ftrac_1469.
- Phoenicoxanthin <=> Astaxanthin. Phoenicoxanthin + 2 Reduced ferredoxin + H+ + Oxygen <=> Astaxanthin + 2 Oxidized ferredoxin + H2O (R07572, EC 1.14.15.24). Catalysed by beta-carotene 3-hydroxylase: Ftrac_1469.
- 1,6-Anhydro-N-acetyl-beta-muramate <=> N-Acetylmuramic acid 6-phosphate. ATP + 1,6-Anhydro-N-acetyl-beta-muramate + H2O <=> ADP + N-Acetylmuramic acid 6-phosphate (R12755, EC 2.7.1.170). Catalysed by anhydro-N-acetylmuramic acid kinase: Ftrac_2012.
- Prephenate <=> 3-(4-Hydroxyphenyl)pyruvate. Prephenate + NAD+ <=> 3-(4-Hydroxyphenyl)pyruvate + CO2 + NADH + H+ (R01728, EC 1.3.1.12). Catalysed by prephenate dehydrogenase: Ftrac_0293.
- Succinate semialdehyde <=> Succinate. Succinate semialdehyde + NAD+ + H2O <=> Succinate + NADH + H+ (R00713, EC 1.2.1.16). Catalysed by succinate-semialdehyde dehydrogenase / glutarate-semialdehyde dehydrogenase: Ftrac_0609.
- Succinate semialdehyde <=> Succinate. Succinate semialdehyde + NADP+ + H2O <=> Succinate + NADPH + H+ (R00714, EC 1.2.1.16, 1.2.1.79). Catalysed by succinate-semialdehyde dehydrogenase / glutarate-semialdehyde dehydrogenase: Ftrac_0609.
- alpha-D-Glucose 6-phosphate <=> D-Glucose 1-phosphate. D-Glucose 1-phosphate <=> alpha-D-Glucose 6-phosphate (R00959, EC 5.4.2.2). Catalysed by phosphoglucomutase: Ftrac_0765.
- L-Ornithine <=> D-Ornithine (R00672, EC 5.1.1.12). Catalysed by ornithine racemase: Ftrac_3254.
- L-Arogenate <=> L-Phenylalanine. L-Arogenate <=> L-Phenylalanine + H2O + CO2 (R00691, EC 4.2.1.51). Catalysed by prephenate dehydratase: Ftrac_1258.
- L-Glutamate 5-semialdehyde <=> L-Glutamate. L-Glutamate 5-semialdehyde + NADP+ + H2O <=> L-Glutamate + NADPH + H+ (R13148, EC 1.2.1.88). Catalysed by 1-pyrroline-5-carboxylate dehydrogenase: Ftrac_3126.
- Nitrite <=> Ammonia. Ammonia + 2 H2O + 6 Ferricytochrome c <=> Nitrite + 6 Ferrocytochrome c + 6 H+ (R05712, EC 1.7.2.2). Catalysed by nitrite reductase (cytochrome c-552): Ftrac_2736; cytochrome c nitrite reductase small subunit: Ftrac_2735.
- D-Glucose 1-phosphate <=> D-Glucose 6-phosphate (R08639, EC 5.4.2.2). Catalysed by phosphoglucomutase: Ftrac_0765.
- Thiosulfate <=> Tetrathionate. 2 Thiosulfate + 2 Ferricytochrome c <=> Tetrathionate + 2 Ferrocytochrome c (R00029, EC 1.8.2.2). Catalysed by thiosulfate dehydrogenase: Ftrac_3649.
- Hexadecanoic acid <=> Palmitoyl-CoA. ATP + Hexadecanoic acid + CoA <=> AMP + Palmitoyl-CoA + Diphosphate (R01280, EC 6.2.1.3). Catalysed by long-chain-fatty-acid---CoA ligase: Ftrac_0905, Ftrac_2527.
- D-Ribose 5-phosphate <=> 5-Phospho-alpha-D-ribose 1-diphosphate. ATP + D-Ribose 5-phosphate <=> AMP + 5-Phospho-alpha-D-ribose 1-diphosphate (R01049, EC 2.7.6.1). Catalysed by ribose-phosphate pyrophosphokinase: Ftrac_0551, Ftrac_2070, Ftrac_2682.
- 2-Oxoadipate <=> Glutaryl-CoA. 2-Oxoadipate + CoA + NAD+ <=> Glutaryl-CoA + CO2 + NADH + H+ (R01933, EC 1.2.1.-). Catalysed by dihydrolipoyl dehydrogenase: Ftrac_0194, Ftrac_1733, Ftrac_3319; 2-oxoglutarate dehydrogenase E2 component (dihydrolipoamide succinyltransferase): Ftrac_0524, Ftrac_1732.
- Malonyl-[acyl-carrier protein] + Hexadecanoyl-[acp] <=> 3-Oxostearoyl-[acp]. Hexadecanoyl-[acp] + Malonyl-[acyl-carrier protein] <=> 3-Oxostearoyl-[acp] + Acyl-carrier protein + CO2 (R07762, EC 2.3.1.179). Catalysed by 3-oxoacyl-[acyl-carrier-protein] synthase II: Ftrac_1172.
- 3-Oxostearoyl-[acp] <=> (3R)-3-Hydroxyoctadecanoyl-[acyl-carrier protein]. 3-Oxostearoyl-[acp] + NADPH + H+ <=> (3R)-3-Hydroxyoctadecanoyl-[acyl-carrier protein] + NADP+ (R07763, EC 1.1.1.100). Catalysed by 3-oxoacyl-[acyl-carrier protein] reductase: Ftrac_0336, Ftrac_2149, Ftrac_2831, Ftrac_3320, Ftrac_3635.
- (2E)-Octadecenoyl-[acp] <=> Octadecanoyl-[acyl-carrier protein]. (2E)-Octadecenoyl-[acp] + NADH + H+ <=> Octadecanoyl-[acyl-carrier protein] + NAD+ (R07765, EC 1.3.1.9). Catalysed by enoyl-[acyl-carrier protein] reductase I: Ftrac_0317.
- Links beta-Carotene and Zeaxanthin. beta-Carotene + 4 Reduced ferredoxin + 2 H+ + 2 Oxygen <=> Zeaxanthin + 4 Oxidized ferredoxin + 2 H2O (R09747, EC 1.14.15.24). Catalysed by beta-carotene 3-hydroxylase: Ftrac_1469.
- CoA <=> Acyl-carrier protein. CoA + Apo-[acyl-carrier protein] <=> Adenosine 3',5'-bisphosphate + Acyl-carrier protein (R01625, EC 2.7.8.-). Catalysed by 4'-phosphopantetheinyl transferase: Ftrac_0091.
- Acyl-carrier protein <=> Pantetheine 4'-phosphate. Acyl-carrier protein + H2O <=> Pantetheine 4'-phosphate + Apo-[acyl-carrier protein] (R01623, EC 3.1.4.14). Catalysed by acyl carrier protein phosphodiesterase: Ftrac_1274.
- Acetoacetyl-CoA <=> Acetoacetate. Succinyl-CoA + Acetoacetate <=> Succinate + Acetoacetyl-CoA (R00410, EC 2.8.3.5). Catalysed by 3-oxoacid CoA-transferase subunit A: Ftrac_0782; 3-oxoacid CoA-transferase subunit B: Ftrac_0783.
- Acetoacetyl-CoA <=> (S)-3-Hydroxybutanoyl-CoA. (S)-3-Hydroxybutanoyl-CoA + NADP+ <=> Acetoacetyl-CoA + NADPH + H+ (R01976, EC 1.1.1.157). Catalysed by 3-hydroxybutyryl-CoA dehydrogenase: Ftrac_0559, Ftrac_2235, Ftrac_2391.
- Episterol <=> 5,7,24(28)-Ergostatrienol. Episterol + 2 Ferrocytochrome b5 + Oxygen + 2 H+ <=> 5,7,24(28)-Ergostatrienol + 2 Ferricytochrome b5 + 2 H2O (R07505). Catalysed by Delta7-sterol 5-desaturase: Ftrac_0950.
- Propanoyl-CoA <=> 2-Methylacetoacetyl-CoA. Propanoyl-CoA + Acetyl-CoA <=> CoA + 2-Methylacetoacetyl-CoA (R00927, EC 2.3.1.16). Catalysed by acetyl-CoA acyltransferase: Ftrac_1684.
- 2,5-Dichloro-4-oxohex-2-enedioate <=> 2,5-Dichloro-carboxymethylenebut-2-en-4-olide. 2,5-Dichloro-carboxymethylenebut-2-en-4-olide + H2O <=> 2,5-Dichloro-4-oxohex-2-enedioate (R06835, EC 3.1.1.45). Catalysed by carboxymethylenebutenolidase: Ftrac_0187.
- L-Glutamate <=> L-Glutamine. L-Glutamine + H2O <=> L-Glutamate + Ammonia (R00256, EC 3.5.1.2, 6.3.5.5). Catalysed by glutaminase: Ftrac_0954; carbamoyl-phosphate synthase large subunit: Ftrac_1723; carbamoyl-phosphate synthase small subunit: Ftrac_3060.
- 2-Oxoglutaramate <=> 2-Oxoglutarate. 2-Oxoglutaramate + H2O <=> 2-Oxoglutarate + Ammonia (R00269, EC 3.5.1.3). Catalysed by omega-amidase: Ftrac_1583.
- L-Glutamate <=> D-Glutamate (R00260, EC 5.1.1.3). Catalysed by glutamate racemase: Ftrac_1571.
- 2-Oxoglutarate <=> L-Glutamate. 2 L-Glutamate + NADP+ <=> L-Glutamine + 2-Oxoglutarate + NADPH + H+ (R00114, EC 1.4.1.13). Catalysed by glutamate synthase (NADPH) large chain: Ftrac_2525; glutamate synthase (NADPH) small chain: Ftrac_2524.
- L-Glutamate <=> (S)-1-Pyrroline-5-carboxylate. (S)-1-Pyrroline-5-carboxylate + NAD+ + 2 H2O <=> L-Glutamate + NADH + H+ (R00707, EC 1.2.1.88). Catalysed by 1-pyrroline-5-carboxylate dehydrogenase: Ftrac_3126.
- 2-Oxoglutarate <=> L-Glutamate. L-Glutamate + NAD+ + H2O <=> 2-Oxoglutarate + Ammonia + NADH + H+ (R00243, EC 1.4.1.3). Catalysed by glutamate dehydrogenase (NAD(P)+): Ftrac_2236, Ftrac_2764.
- (4R)-4-Hydroxy-2-oxoglutarate <=> L-erythro-4-Hydroxyglutamate. L-erythro-4-Hydroxyglutamate + 2-Oxoglutarate <=> (4R)-4-Hydroxy-2-oxoglutarate + L-Glutamate (R05052, EC 2.6.1.1). Catalysed by aspartate aminotransferase: Ftrac_1765.
- L-erythro-4-Hydroxyglutamate <=> L-1-Pyrroline-3-hydroxy-5-carboxylate. L-1-Pyrroline-3-hydroxy-5-carboxylate + NAD+ + 2 H2O <=> L-erythro-4-Hydroxyglutamate + NADH + H+ (R04444, EC 1.2.1.88). Catalysed by 1-pyrroline-5-carboxylate dehydrogenase: Ftrac_3126.
- L-erythro-4-Hydroxyglutamate <=> L-1-Pyrroline-3-hydroxy-5-carboxylate. L-1-Pyrroline-3-hydroxy-5-carboxylate + NADP+ + 2 H2O <=> L-erythro-4-Hydroxyglutamate + NADPH + H+ (R04445, EC 1.2.1.88). Catalysed by 1-pyrroline-5-carboxylate dehydrogenase: Ftrac_3126.
- L-erythro-4-Hydroxyglutamate <=> L-4-Hydroxyglutamate semialdehyde. L-erythro-4-Hydroxyglutamate + NADH + H+ <=> L-4-Hydroxyglutamate semialdehyde + NAD+ + H2O (R05051, EC 1.2.1.88). Catalysed by 1-pyrroline-5-carboxylate dehydrogenase: Ftrac_3126.
- Glycine <=> L-2-Amino-3-oxobutanoic acid. Acetyl-CoA + Glycine <=> CoA + L-2-Amino-3-oxobutanoic acid (R00371, EC 2.3.1.29). Catalysed by glycine C-acetyltransferase: Ftrac_1580, Ftrac_3088, Ftrac_3705.
- Glycine <=> L-Threonine. L-Threonine <=> Glycine + Acetaldehyde (R00751, EC 4.1.2.48). Catalysed by threonine aldolase: Ftrac_2807.
- alpha-Aminopropiononitrile <=> Alanine. alpha-Aminopropiononitrile + 2 H2O <=> Alanine + Ammonia (R03542, EC 3.5.5.1). Catalysed by nitrilase: Ftrac_1361.
- gamma-Amino-gamma-cyanobutanoate <=> Glutamate. gamma-Amino-gamma-cyanobutanoate + 2 H2O <=> Glutamate + Ammonia (R01887, EC 3.5.5.1). Catalysed by nitrilase: Ftrac_1361.
- L-Aspartate <=> D-Aspartate (R00491, EC 5.1.1.13). Catalysed by aspartate racemase: Ftrac_0348.
- Acetate <=> Acetyl-CoA. ATP + Acetate + CoA <=> ADP + Acetyl-CoA + Orthophosphate (R00229, EC 6.2.1.13). Catalysed by acetate---CoA ligase (ADP-forming): Ftrac_2748.
- Acetate <=> Acetyl adenylate. ATP + Acetate <=> Diphosphate + Acetyl adenylate (R00316, EC 6.2.1.1). Catalysed by acetyl-CoA synthetase: Ftrac_1923.
- Acetyl adenylate <=> Acetyl-CoA. Acetyl adenylate + CoA <=> AMP + Acetyl-CoA (R00236, EC 6.2.1.1). Catalysed by acetyl-CoA synthetase: Ftrac_1923.
- Acetaldehyde <=> Acetate. Acetaldehyde + NAD+ + H2O <=> Acetate + NADH + H+ (R00710, EC 1.2.1.3). Catalysed by aldehyde dehydrogenase (NAD+): Ftrac_2230.
- Acetaldehyde <=> Acetate. Acetaldehyde + NADP+ + H2O <=> Acetate + NADPH + H+ (R00711, EC 1.2.1.-). Catalysed by aldehyde dehydrogenase: Ftrac_0952.
- alpha-D-Ribose 1,2-cyclic phosphate 5-phosphate <=> D-Ribose 1,5-bisphosphate. alpha-D-Ribose 1,2-cyclic phosphate 5-phosphate + H2O <=> D-Ribose 1,5-bisphosphate (R10205, EC 3.1.4.55). Catalysed by phosphoribosyl 1,2-cyclic phosphate phosphodiesterase: Ftrac_0833.
- Pyruvate <=> Acetyl-CoA. Pyruvate + CoA + NAD+ <=> Acetyl-CoA + CO2 + NADH + H+ (R00209, EC 1.2.1.104). Catalysed by pyruvate dehydrogenase E1 component subunit alpha: Ftrac_2510; pyruvate dehydrogenase E1 component subunit beta: Ftrac_0884; dihydrolipoyl dehydrogenase: Ftrac_0194, Ftrac_1733, Ftrac_3319; pyruvate dehydrogenase E2 component (dihydrolipoyllysine-residue acetyltransferase): Ftrac_0743.
- Pyruvate <=> L-Cysteine. L-Cysteine + H2O <=> Hydrogen sulfide + Pyruvate + Ammonia (R00782, EC 4.4.1.1). Catalysed by cystathionine gamma-lyase: Ftrac_3758.
- L-Cystine <=> Thiocysteine. L-Cystine + H2O <=> Pyruvate + Ammonia + Thiocysteine (R02408, EC 4.4.1.1). Catalysed by cystathionine gamma-lyase: Ftrac_3758.
- L-Cysteate <=> 3-Sulfopyruvate. L-Cysteate + 2-Oxoglutarate <=> 3-Sulfopyruvate + L-Glutamate (R02433, EC 2.6.1.1). Catalysed by aspartate aminotransferase: Ftrac_1765.
- D-Alanine <=> D-Alanyl-D-alanine. ATP + 2 D-Alanine <=> ADP + Orthophosphate + D-Alanyl-D-alanine (R01150, EC 6.3.2.4). Catalysed by D-alanine-D-alanine ligase: Ftrac_0935.
- 3-Sulfinylpyruvate <=> 3-Sulfino-L-alanine. 3-Sulfino-L-alanine + 2-Oxoglutarate <=> 3-Sulfinylpyruvate + L-Glutamate (R02619, EC 2.6.1.1). Catalysed by aspartate aminotransferase: Ftrac_1765.
- L-Cysteine + [Enzyme]-cysteine <=> [Enzyme]-S-sulfanylcysteine. [Enzyme]-cysteine + L-Cysteine <=> [Enzyme]-S-sulfanylcysteine + L-Alanine (R07460, EC 2.8.1.7). Catalysed by cysteine desulfurase: Ftrac_2643.
- Mercaptopyruvate <=> L-Cysteine. L-Cysteine + 2-Oxoglutarate <=> Mercaptopyruvate + Glutamate (R00896, EC 2.6.1.1). Catalysed by aspartate aminotransferase: Ftrac_1765.
- Methylglyoxal <=> Hydroxyacetone. Methylglyoxal + NADPH + H+ <=> Hydroxyacetone + NADP+ (R02528, EC 1.1.1.-). Catalysed by NADP-dependent alcohol dehydrogenase: Ftrac_0503.
- Phosphoenolpyruvate <=> Pyruvate. Nucleoside triphosphate + Pyruvate <=> NDP + Phosphoenolpyruvate (R02320, EC 2.7.1.40). Catalysed by pyruvate kinase: Ftrac_1175.
- Oxaloacetate <=> L-Aspartate. L-Aspartate + H2O + Oxygen <=> Oxaloacetate + Ammonia + Hydrogen peroxide (R00357, EC 1.4.3.16). Catalysed by L-aspartate oxidase: Ftrac_2721.
- 2-Oxoglutarate <=> Succinyl-CoA. 2-Oxoglutarate + CoA + NAD+ <=> Succinyl-CoA + CO2 + NADH + H+ (R08549, EC 1.2.1.105). Catalysed by 2-oxoglutarate dehydrogenase E1 component: Ftrac_1731; dihydrolipoyl dehydrogenase: Ftrac_0194, Ftrac_1733, Ftrac_3319; 2-oxoglutarate dehydrogenase E2 component (dihydrolipoamide succinyltransferase): Ftrac_0524, Ftrac_1732.
- D-Glutamate <=> D-Glutamine. D-Glutamine + H2O <=> D-Glutamate + Ammonia (R01579, EC 3.5.1.2). Catalysed by glutaminase: Ftrac_0954.
- 2-Hydroxy-6-oxoocta-2,4,7-trienoate <=> 3-Vinylcatechol. 3-Vinylcatechol + Oxygen <=> 2-Hydroxy-6-oxoocta-2,4,7-trienoate (R05404, EC 1.13.11.2). Catalysed by catechol 2,3-dioxygenase: Ftrac_1810.
- 2-Methylprop-2-enoyl-CoA <=> (S)-3-Hydroxyisobutyryl-CoA. 2-Methylprop-2-enoyl-CoA + H2O <=> (S)-3-Hydroxyisobutyryl-CoA (R04224, EC 4.2.1.17). Catalysed by enoyl-CoA hydratase: Ftrac_3721.
- (S)-Methylmalonate semialdehyde <=> Methylmalonate. (S)-Methylmalonate semialdehyde + NAD+ + H2O <=> Methylmalonate + NADH + H+ (R03869, EC 1.2.1.3). Catalysed by aldehyde dehydrogenase (NAD+): Ftrac_2230.
- Phenylpyruvate <=> 2-Hydroxyphenylacetate. Phenylpyruvate + Oxygen <=> 2-Hydroxyphenylacetate + CO2 (R01372, EC 1.13.11.27). Catalysed by 4-hydroxyphenylpyruvate dioxygenase: Ftrac_0766.
- 2-Phenylacetamide <=> Phenylacetic acid. 2-Phenylacetamide + H2O <=> Phenylacetic acid + Ammonia (R02540, EC 3.5.1.4). Catalysed by amidase: Ftrac_0914.
- L-Phenylalanine <=> 2-Phenylacetamide. L-Phenylalanine + Oxygen <=> 2-Phenylacetamide + CO2 (R00698, EC 1.11.1.21). Catalysed by catalase-peroxidase: Ftrac_3466.
- L-Phenylalanine <=> Phenethylamine. L-Phenylalanine <=> Phenethylamine + CO2 (R00699, EC 4.1.1.28). Catalysed by aromatic-L-amino-acid/L-tryptophan decarboxylase: Ftrac_1992.
- L-Phenylalanine <=> L-Tyrosine. Tetrahydrobiopterin + L-Phenylalanine + Oxygen <=> Dihydrobiopterin + L-Tyrosine + H2O (R01795, EC 1.14.16.1). Catalysed by phenylalanine-4-hydroxylase: Ftrac_1424.
- Mandelonitrile <=> Prunasin. Prunasin + H2O <=> Mandelonitrile + D-Glucose (R02558, EC 3.2.1.21). Catalysed by beta-glucosidase: Ftrac_0157, Ftrac_1799.
- Prunasin <=> Amygdalin. Prunasin + D-Glucose <=> Amygdalin + H2O (R02985, EC 3.2.1.21). Catalysed by beta-glucosidase: Ftrac_0157, Ftrac_1799.
- Quercetin <=> Isoquercitrin. Isoquercitrin + H2O <=> Quercetin + beta-D-Glucose (R13065, EC 3.2.1.21). Catalysed by beta-glucosidase: Ftrac_0157, Ftrac_1799.
